modelColonErrors (franciscozorrilla/Chalmers-iGEM2018): Phenylalanine, tyrosine and tryptophan biosynthesis
Organism: an organism or community that the file does not name
98 reactions.

- O2 + tryptophan => L-formylkynurenine in the cytosol. HMR_4214 (EC 1.13.11.11, 1.13.11.52), no gene assigned.
- H2O + L-formylkynurenine => formate + kynurenine in the cytosol. HMR_4216 (EC 3.5.1.9), no gene assigned.
- H+ + kynurenine + NADPH + O2 => 3-hydroxy-L-kynurenine + H2O + NADP+ in the cytosol. HMR_4220 (EC 1.14.13.9), no gene assigned.
- 3-hydroxy-L-kynurenine + H2O => 3-hydroxyanthranilate + alanine in the cytosol. HMR_4225 (EC 3.7.1.3), no gene assigned.
- 3-hydroxy-L-kynurenine + AKG => 4-(2-amino-3-hydroxyphenyl)-2,4-dioxobutanoate + glutamate in the cytosol. HMR_4244 (EC 2.6.1.7), no gene assigned.
- AKG + kynurenine <=> 4-hydroxy-2-quinolinecarboxylic acid + glutamate + H2O in the cytosol. HMR_4222 (EC 2.6.1.7), no gene assigned.
- 3-hydroxy-L-kynurenine + AKG => glutamate + H2O + xanthurenate in the cytosol. HMR_4246 (EC 2.6.1.7), no gene assigned.
- 2 H+ + kynurenine + UDP-glucuronate => 3-hydroxykynurenine-O-beta-D-glucoside + UDP in the cytosol. HMR_6720, no gene assigned.
- 3-hydroxykynurenine-O-beta-D-glucoside + GSH => glutathionyl-3-hydroxykynurenine glucoside + H2O in the cytosol. HMR_6723 (EC 2.5.1.18), no gene assigned.
- glutaryl-CoA + ubiquinone => CO2 + crotonyl-CoA + ubiquinol in the mitochondria. HMR_4242 (EC 1.3.8.6), no gene assigned.
- FAD + glutaryl-CoA => CO2 + crotonyl-CoA + FADH2 in the mitochondria. HMR_4243 (EC 1.3.8.6), no gene assigned.
- tryptophan => CO2 + tryptamine in the cytosol. HMR_6707 (EC 4.1.1.28), no gene assigned.
- H2O + O2 + tryptamine => H2O2 + indole-3-acetaldehyde + NH3 in the cytosol. HMR_6713 (EC 1.4.3.4, 1.4.3.22), no gene assigned.
- H2O + indole-3-acetaldehyde + NAD+ => H+ + indoleacetate + NADH in the cytosol. HMR_6714 (EC 1.2.1.3), no gene assigned.
- indoleacetate + SAM => methyl-indole-3-acetate + SAH in the cytosol. HMR_6715 (EC 2.1.1.6), no gene assigned.
- 5-hydroxy-L-tryptophan + O2 => 5-hydroxy-N-formylkynurenine in the cytosol. HMR_6716 (EC 1.13.11.52), no gene assigned.
- 5-hydroxy-N-formylkynurenine + H2O => 5-hydroxykynurenine + formate in the cytosol. HMR_6717 (EC 3.5.1.9), no gene assigned.
- 5-hydroxykynurenine => 5-hydroxykynurenamine + CO2 in the cytosol. HMR_6718 (EC 4.1.1.28), no gene assigned.
- 5-hydroxykynurenamine + O2 => 4,6-dihydroxyquinoline + H2O2 + NH3 in the cytosol. HMR_6719 (EC 1.4.3.4), no gene assigned.
- H2O + salsolinol <=> acetaldehyde + dopamine in the cytosol. HMR_6734, no gene assigned.
- H2O + salsolinol-1-carboxylate <=> dopamine + pyruvate in the cytosol. HMR_6738, no gene assigned.
- dopamine + H2O + O2 => 3,4-dihydroxyphenylacetaldehyde + H2O2 + NH3 in the cytosol. HMR_6758 (EC 1.4.3.4, 1.4.3.6, 1.4.3.21, 1.4.3.22), no gene assigned.
- 3,4-dihydroxyphenylacetaldehyde + H2O + NAD+ => 3,4-dihydroxyphenylacetate + H+ + NADH in the cytosol. HMR_6760 (EC 1.2.1.5), no gene assigned.
- 3,4-dihydroxyphenylacetaldehyde + H2O + NADP+ <=> 3,4-dihydroxyphenylacetate + H+ + NADPH in the cytosol. HMR_6761 (EC 1.2.1.5), no gene assigned.
- 3,4-dihydroxyphenylacetate + SAM => homovanillate + SAH in the cytosol. HMR_6762 (EC 2.1.1.6), no gene assigned.
- 3-methoxy-4-hydroxyphenylacetaldehyde + H2O + NADP+ <=> H+ + homovanillate + NADPH in the cytosol. HMR_6767 (EC 1.2.1.5), no gene assigned.
- dopamine + SAM => 3-methoxytyramine + SAH in the cytosol. HMR_6763 (EC 2.1.1.6), no gene assigned.
- 3-methoxytyramine + H2O + O2 => 3-methoxy-4-hydroxyphenylacetaldehyde + H2O2 + NH3 in the cytosol. HMR_6764 (EC 1.4.3.4), no gene assigned.
- 3-methoxy-4-hydroxyphenylacetaldehyde + H2O + NAD+ => H+ + homovanillate + NADH in the cytosol. HMR_6766 (EC 1.2.1.5), no gene assigned.
- dopamine + H2O2 <=> dopamine-O-quinone + 2 H2O in the cytosol. HMR_6808 (EC 1.11.1.7), no gene assigned.
- dopamine-O-quinone + GSH => 5-S-glutathionyl-dopamine in the cytosol. HMR_6811 (EC 2.5.1.18), no gene assigned.
- dopaminochrome + 2 H+ + H2O <=> dopamine-O-quinone + H2O2 in the cytosol. HMR_6813 (EC 1.11.1.7, 1.11.1.8, 1.11.2.2), no gene assigned.
- salsolinol + SAM => N-methylsalsolinol + SAH in the cytosol. HMR_6736 (EC 2.1.1.6), no gene assigned.
- salsolinol-1-carboxylate => 1,2-dehydrosalsolinol + CO2 + 2 H+ in the cytosol. HMR_6740 (EC 4.1.1.28), no gene assigned.
- adrenaline + H2O + O2 => 3,4-dihydroxymandelaldehyde + H2O2 + methylamine in the cytosol. HMR_6745 (EC 1.4.3.4), no gene assigned.
- 3,4-dihydroxymandelaldehyde + H2O + NAD+ => 3,4-dihydroxymandelate + H+ + NADH in the cytosol. HMR_6753 (EC 1.2.1.5), no gene assigned.
- 3,4-dihydroxymandelaldehyde + H2O + NADP+ <=> 3,4-dihydroxymandelate + H+ + NADPH in the cytosol. HMR_6754 (EC 1.2.1.5), no gene assigned.
- 3,4-dihydroxymandelate + SAM <=> SAH + vanillylmandelate in the cytosol. Catechol O-Methyltransferase (EC 2.1.1.6), no gene assigned.
- 3-methoxy-4-hydroxyphenylglycolaldehyde + H2O + NADP+ <=> H+ + NADPH + vanillylmandelate in the cytosol. HMR_6749 (EC 1.2.1.5), no gene assigned.
- 3,4-dihydroxymandelaldehyde + H+ + NADH <=> 3,4-dihydroxyphenylethyleneglycol + NAD+ in the cytosol. HMR_6756 (EC 1.1.1.1), no gene assigned.
- adrenaline + SAM => L-metanephrine + SAH in the cytosol. HMR_6746 (EC 2.1.1.6), no gene assigned.
- H2O + L-metanephrine + O2 => 3-methoxy-4-hydroxyphenylglycolaldehyde + H2O2 + methylamine in the cytosol. L-Metanephrine:Oxygen Oxidoreductase (Deaminating) (Flavin-Containing) (EC 1.4.3.4), no gene assigned.
- 3-methoxy-4-hydroxyphenylglycolaldehyde + H2O + NAD+ => H+ + NADH + vanillylmandelate in the cytosol. HMR_6748 (EC 1.2.1.5), no gene assigned.
- noradrenaline + SAM => normetanephrine + SAH in the cytosol. HMR_6750 (EC 2.1.1.6), no gene assigned.
- H2O + normetanephrine + O2 => 3-methoxy-4-hydroxyphenylglycolaldehyde + H2O2 + NH3 in the cytosol. HMR_6751 (EC 1.4.3.4), no gene assigned.
- H2O + noradrenaline + O2 => 3,4-dihydroxymandelaldehyde + H2O2 + NH3 in the cytosol. HMR_6752 (EC 1.4.3.4), no gene assigned.
- AKG + tyrosine => 4-hydroxyphenylpyruvate + glutamate in the cytosol. HMR_6768 (EC 2.6.1.1, 2.6.1.5, 2.6.1.57), no gene assigned.
- 4-hydroxyphenylpyruvate + O2 => CO2 + homogentisate in the cytosol. HMR_6772 (EC 1.13.11.27), no gene assigned.
- homogentisate + O2 => 4-maleylacetoacetate in the cytosol. HMR_6774 (EC 1.13.11.5), no gene assigned.
- 4-maleylacetoacetate => fumarylacetoacetate in the cytosol. HMR_6776 (EC 5.2.1.2), no gene assigned.
- fumarylacetoacetate + H2O => acetoacetate + fumarate in the cytosol. HMR_6778 (EC 3.7.1.2), no gene assigned.
- 4-hydroxyphenylpyruvate + H+ + NADH => 4-hydroxyphenyllactate + NAD+ in the cytosol. (R)-4-Hydroxyphenyllactate Dehydrogenase (EC 1.1.1.222, 1.1.1.237), no gene assigned.
- 4-hydroxyphenyllactate + H2O => 4-coumarate + 4 H+ in the cytosol. HMR_6783, no gene assigned.
- 4-coumarate + ATP + CoA => 4-coumaroyl-CoA + AMP + PPi in the cytosol. HMR_6784 (EC 6.2.1.12), no gene assigned.
- 4-coumaroyl-CoA + CoA + H2O + NAD+ => 4-hydroxybenzoyl-CoA + acetyl-CoA + H+ + NADH in the cytosol. HMR 6785, no gene assigned.
- 4-hydroxybenzoyl-CoA + H2O => 4-hydroxybenzoate + CoA in the cytosol. 4-Hydroxybenzoyl Coenzyme A Hydrolase (EC 3.1.2.23), no gene assigned.
- H2O + O2 + tyrosine => 4-hydroxyphenylpyruvate + H2O2 + NH3 in the cytosol. HMR_6770 (EC 1.4.3.2), no gene assigned.
- tyrosine => CO2 + tyramine in the cytosol. HMR_6787 (EC 4.1.1.28), no gene assigned.
- SAM + tyramine => N-methyltyramine + SAH in the cytosol. HMR_6788 (EC 2.1.1.49, 2.1.1.6), no gene assigned.
- H2O + O2 + tyramine => 4-hydroxyphenylacetaldehyde + H2O2 + NH3 in the cytosol. HMR_6789 (EC 1.4.3.4, 1.4.3.21), no gene assigned.
- 4-hydroxyphenylacetaldehyde + H2O + NAD+ => 4-hydroxyphenylacetate + H+ + NADH in the cytosol. HMR_6790 (EC 1.2.1.5), no gene assigned.
- 4-hydroxyphenylacetaldehyde + H2O + NADP+ <=> 4-hydroxyphenylacetate + H+ + NADPH in the cytosol. HMR_6791 (EC 1.2.1.5), no gene assigned.
- thyroxine + UDP-glucuronate => 3,5,3,5-tetraiodo-L-thyronine-beta-D-glucuronoside + UDP in the cytosol. HMR_6800 (EC 2.4.1.17), no gene assigned.
- thyroxine + UDP-glucuronate => 3,5,3,5-tetraiodo-L-thyronine-beta-D-glucuronoside + UDP in the endoplasmic reticulum. HMR_6801 (EC 2.4.1.17), no gene assigned.
- dopaminochrome + GSH => 5-S-glutathionyl-aminochrome reduced in the cytosol. HMR_6815 (EC 2.5.1.18), no gene assigned.
- adrenaline => adrenochrome + 4 H+ in the cytosol. HMR_6818, no gene assigned.
- adrenochrome + GSH => 5-S-glutathionyl-adrenochrome hydroquinone in the cytosol. HMR_6820 (EC 2.5.1.18), no gene assigned.
- noradrenaline => 4 H+ + noradrenochrome in the cytosol. HMR_6822, no gene assigned.
- GSH + noradrenochrome => 5-S-glutathionyl-noradrenochrome hydroquinone in the cytosol. HMR_6824 (EC 2.5.1.18), no gene assigned.
- NADPH + reverse triiodthyronine <=> 3,3-diiodo-L-thyronine + iodide + NADP+ in the endoplasmic reticulum. HMR_6835 (EC 1.97.1.10), no gene assigned.
- NADPH + triiodothyronine <=> 3,5-diiodo-L-thyronine + iodide + NADP+ in the endoplasmic reticulum. HMR_6841 (EC 1.97.1.10), no gene assigned.
- 3,5-diiodo-L-thyronine + NADPH <=> 3-monoiodo-L-thyronine + iodide + NADP+ in the endoplasmic reticulum. HMR_6849 (EC 1.97.1.10), no gene assigned.
- NADPH + thyroxine <=> iodide + NADP+ + triiodothyronine in the endoplasmic reticulum. HMR_6855 (EC 1.97.1.10), no gene assigned.
- NADPH + triiodothyronine => 3,3-diiodo-L-thyronine + iodide + NADP+ in the endoplasmic reticulum. HMR_6827 (EC 1.97.1.10, 1.97.1.11), no gene assigned.
- reverse triiodthyronine + UDP-glucuronate => 3,3,5-triiodo-L-thyronine-beta-D-glucuronoside + UDP in the endoplasmic reticulum. HMR_6837 (EC 2.4.1.17), no gene assigned.
- NADPH + thyroxine <=> iodide + NADP+ + triiodothyronine in the cytosol. L-Thyroxine Iodohydrolase (Reducing) (EC 1.97.1.10), no gene assigned.
- NADPH + reverse triiodthyronine <=> 3,3-diiodo-L-thyronine + iodide + NADP+ in the cytosol. Thyroxine 5'-Deiodinase (EC 1.97.1.10), no gene assigned.
- 3,3-diiodo-L-thyronine + PAPS => 3,3-diiodo-L-thyronine-4-O-sulfate + PAP in the cytosol. HMR_6829 (EC 2.8.2.-), no gene assigned.
- 3,3-diiodo-L-thyronine-4-O-sulfate + H2O => 3,3-diiodo-L-thyronine + sulfate in the cytosol. HMR_6831 (EC 3.1.6.2), no gene assigned.
- NADPH + triiodothyronine => 3,3-diiodo-L-thyronine + iodide + NADP+ in the cytosol. Thyroxine 5'-Deiodinase (EC 1.97.1.10, 1.97.1.11), no gene assigned.
- 2-carboxy-2,3-dihydro-5,6-dihydroxyindole <=> L-dopaquinone in the cytosol. HMR_6875, no gene assigned.
- 2-carboxy-2,3-dihydro-5,6-dihydroxyindole + L-dopaquinone <=> L-dopa + L-dopachrome in the cytosol. HMR 6876, no gene assigned.
- L-dopa + SAM => 3-O-methyldopa + SAH in the cytosol. HMR_6730 (EC 2.1.1.6), no gene assigned.
- L-dopa => CO2 + dopamine in the cytosol. HMR_6731 (EC 4.1.1.28), no gene assigned.
- L-dopachrome + NADPH => dopachrome-O-semiquinone + NADP+ in the cytosol. HMR_6885 (EC 1.6.5.5), no gene assigned.
- GSH + L-dopachrome => 5-S-glutathionyl-dopachrome hydroquinone in the cytosol. HMR_6886 (EC 2.5.1.18), no gene assigned.
- L-dopachrome => 5,6-dihydroxyindole-2-carboxylate in the cytosol. HMR_6888 (EC 5.3.3.12), no gene assigned.
- 5,6-dihydroxyindole-2-carboxylate + O2 => 5,6-indolequinone-2-carboxylate + H2O2 in the cytosol. HMR_6889 (EC 1.14.18.1), no gene assigned.
- GSH + L-dopaquinone => 5-S-glutathionyl-L-dopa in the cytosol. HMR_6883 (EC 2.5.1.18), no gene assigned.
- O2 + phenylalanine => 2-phenylacetamide + CO2 + H2O in the cytosol. L-Phenylalanine:Oxygen Oxidoreductase (Decarboxylating) (EC 1.11.1.7), no gene assigned.
- 2-phenylacetamide + H2O => NH3 + phenylacetate in the cytosol. 2-Phenylacetamide Amidohydrolase (EC 3.5.1.4), no gene assigned.
- reverse triiodthyronine + UDP-glucuronate => 3,3,5-triiodo-L-thyronine-beta-D-glucuronoside + UDP in the cytosol. HMR_6836 (EC 2.4.1.17), no gene assigned.
- PAPS + reverse triiodthyronine => 3,5,3-triiodothyronine-4-sulfate + PAP in the cytosol. HMR 6838 (EC 2.8.2.-), no gene assigned.
- 3,5,3-triiodothyronine-4-sulfate + H2O => reverse triiodthyronine + sulfate in the cytosol. Steryl-Sulfatase (EC 3.1.6.2), no gene assigned.
- 3,5-diiodo-L-thyronine + PAPS => 3,5-diiodo-L-thyronine-4-O-sulfate + PAP in the cytosol. HMR 6844 (EC 2.8.2.-), no gene assigned.
- 3,5-diiodo-L-thyronine-4-O-sulfate + H2O => 3,5-diiodo-L-thyronine + sulfate in the cytosol. HMR_6845 (EC 3.1.6.2), no gene assigned.
- 3-monoiodo-L-thyronine + PAPS => 3-monoiodo-L-thyronine-4-O-sulfate + PAP in the cytosol. HMR 6850 (EC 2.8.2.-), no gene assigned.
- 3-monoiodo-L-thyronine-4-O-sulfate + H2O => 3-monoiodo-L-thyronine + sulfate in the cytosol. HMR_6851 (EC 3.1.6.2), no gene assigned.